One subsystem of Path2Models BMID000000141366, a genome-scale metabolic model of Staphylococcus saprophyticus subsp. saprophyticus (strain ATCC 15305 / DSM 20229): 1 reaction and 1 gene.
The model assigns no subsystems; reactions are grouped by the KEGG pathway of their KEGG reaction, so a group may be only a fragment of its pathway. Arrows are two-way because the pipeline did not curate directions.

- (3E)-2-oxohex-3-enedioate <=> (3E)-2-oxohex-3-enedioate in the intracellular. R03966 (EC 5.3.2.-, 5.3.2.6), encoded by SSP_RS07050. KEGG R03966.

Subsystem: Dioxin degradation